Path2Models BMID000000140826: Sesquiterpenoid and triterpenoid biosynthesis
Organism: Halothiobacillus neapolitanus (strain ATCC 23641 / c2)
3 reactions and 1 gene.
The model assigns no subsystems; reactions are grouped by the KEGG pathway of their KEGG reaction, so a group may be only a fragment of its pathway. Arrows are two-way because the pipeline did not curate directions.

1. farnesyl-diphosphate:farnesyl-diphosphate farnesyltransferase, EC 2.5.1.-, 2.5.1.103, 2.5.1.21, 2.5.1.96
   2 Farnesyl diphosphate ⇌ diphosphate(3-) + presqualene diphosphate  (intracellular)
   Genes: MetaCyc_GIVV_1594_MONOMER
   KEGG R00702

2. presqualene-diphosphate diphosphate-lyase (reducing, squalene-forming), EC 1.3.1.-, 1.3.1.96, 2.5.1.21
   H(+) + presqualene diphosphate + NADPH ⇌ diphosphate(3-) + squalene + NADP(+)  (intracellular)
   Genes: MetaCyc_GIVV_1594_MONOMER
   KEGG R02872

3. squalene,NADPH:oxygen oxidoreductase (2,3-epoxidizing), EC 1.14.13.132, 1.14.99.7
   H(+) + squalene + dioxygen + NADPH ⇌ (S)-2,3-epoxysqualene + H2O + NADP(+)  (intracellular)
   KEGG R02874